Butanoate metabolism in Streptococcus mutans LJ23
Subsystem of Path2Models BMID000000142231, a genome-scale metabolic model of Streptococcus mutans LJ23. It holds 11 reactions and 20 genes.
The model assigns no subsystems; reactions are grouped by the KEGG pathway of their KEGG reaction, so a group may be only a fragment of its pathway. Arrows are two-way because the pipeline did not curate directions.

reaction | equation | compartment | EC | gene rule | PMID
Succinate-semialdehyde:NAD+ oxidoreductase | 2 H(+) + NADH(2-) + succinate(2-) <-> 4-oxobutanoate + H2O + NAD(+) | intracellular | 1.2.1.16, 1.2.1.24 | SMULJ23_1887 | -
butanal:NAD+ oxidoreductase (CoA-acylating) | H(+) + NADH(2-) + butanoyl-CoA <-> butanal + CoA + NAD(+) | intracellular | 1.2.1.10, 1.2.1.57 | SMULJ23_0123 | -
(R,R)-Butane-2,3-diol:NAD+ oxidoreductase | H(+) + NADH(2-) + (R)-acetoin <-> (R,R)-butane-2,3-diol + NAD(+) | intracellular | 1.1.1.4 | SMULJ23_0734 | -
(R)-Acetoin:NAD+ oxidoreductase | H(+) + NADH(2-) + butane-2,3-dione <-> (R)-acetoin + NAD(+) | intracellular | 1.1.1.303, 1.1.1.4, 1.1.1.5 | SMULJ23_0734 | -
2-Acetolactate carboxy-lyase | H(+) + 2-acetyllactate <-> CO(2) + (R)-acetoin | intracellular | 4.1.1.5 | SMULJ23_0662 | -
pyruvate:pyruvate acetaldehydetransferase (decarboxylating) | H(+) + 2 pyruvate <-> CO(2) + 2-acetyllactate | intracellular | 2.2.1.6, 4.1.3.18 | SMULJ23_0661 or SMULJ23_1735 or SMULJ23_1736 | -
pyruvate:ferredoxin 2-oxidoreductase (CoA-acetylating) | H(+) + CO(2) + reduced ferredoxin + acetyl-CoA(4-) <-> CoA + oxidized ferredoxin + pyruvate | intracellular | 1.2.7.-, 1.2.7.1 | SMULJ23_0105 or SMULJ23_0106 or SMULJ23_0107 or SMULJ23_0108 or SMULJ23_0685 or SMULJ23_0686 or SMULJ23_0687 or SMULJ23_0688 or SMULJ23_1498 or SMULJ23_1577 | -
Acetyl-CoA:formate C-acetyltransferase | CoA + pyruvate <-> acetyl-CoA(4-) + formate | intracellular | 1.97.1.4, 2.3.1.54 | SMULJ23_1498 or SMULJ23_1577 or SMULJ23_0105 or SMULJ23_0106 or SMULJ23_0107 or SMULJ23_0108 or SMULJ23_0685 or SMULJ23_0686 or SMULJ23_0687 or SMULJ23_0688 | -
acetyl-CoA:acetoacetyl-CoA C-acetyltransferase (thioester-hydrolysing, carboxymethyl-forming) | H(+) + CoA + (3S)-3-hydroxy-3-methylglutaryl-CoA(5-) <-> acetoacetyl-CoA(4-) + H2O + acetyl-CoA(4-) | intracellular | 2.3.3.10, 4.1.3.5 | SMULJ23_1082 | -
Succinate-semialdehyde:NADP+ oxidoreductase | 2 H(+) + succinate(2-) + NADPH <-> 4-oxobutanoate + H2O + NADP(+) | intracellular | 1.2.1.16, 1.2.1.79 | SMULJ23_1887 | -
Succinate:ubiquinone oxidoreductase | succinate(2-) + Ubiquinone <-> Ubiquinol + fumarate(2-) | intracellular | 1.3.5.1 | SMULJ23_0173 or SMULJ23_0698 | -

Genes: SMULJ23_1887, SMULJ23_1082, SMULJ23_0661, SMULJ23_1735, SMULJ23_1736, SMULJ23_1498, SMULJ23_1577, SMULJ23_0105, SMULJ23_0106, SMULJ23_0107, SMULJ23_0108, SMULJ23_0685, SMULJ23_0686, SMULJ23_0687, SMULJ23_0688, SMULJ23_0123, SMULJ23_0662, SMULJ23_0734, SMULJ23_0173, SMULJ23_0698